mevalonate pathway III (archaea) in Peptostreptococcaceae bacterium oral taxon 113
Subsystem of 1321783.0 (lanl/friendlyNets), a genome-scale metabolic model of Peptostreptococcaceae bacterium oral taxon 113. It holds 3 reactions.
The model file names no subsystems; reactions are grouped by the subsystem or pathway that their identifiers have in BiGG, VMH, KEGG or MetaCyc, so a group may be only a fragment of its pathway.

1. rxn43975_c0, EC 2.7.1.185
   ATP + Mevalonic acid => (3R)-5-hydroxy-3-methyl-3-(phosphonatooxy)pentanoate + ADP + H+  (cytosol)

2. (R)-mevalonate 3-phosphate 5-hosphotransferase, EC 2.7.1.186
   ATP + (3R)-5-hydroxy-3-methyl-3-(phosphonatooxy)pentanoate => (3R)-3-methyl-3,5-bis(phosphonatooxy)pentanoate + ADP + H+  (cytosol)

3. rxn41263_c0, EC 4.1.1.110
   H+ + (3R)-3-methyl-3,5-bis(phosphonatooxy)pentanoate => Isopentenyl phosphate + Phosphate + CO2  (cytosol)